One subsystem of Hyphomicrobium-nitrativorans (paromita98/RECONSTRUCTION-OF-GENOME-SCALE-METABOLIC-MODEL), a genome-scale metabolic model of Hyphomicrobium nitrativorans: 3 reactions and 1 gene.

- 2-Oxoglutarate + L-Leucine <-> L-Glutamate + 4MOP in the cytosol. L-Leucine:2-oxoglutarate aminotransferase (EC 2.6.1.42), encoded by NC_022997_1_3575948_3575118.
- 2-Oxoglutarate + L-Valine <-> L-Glutamate + 3-Methyl-2-oxobutanoate in the cytosol. L-Valine:2-oxoglutarate aminotransferase (EC 2.6.1.42), encoded by NC_022997_1_3575948_3575118.
- 2-Oxoglutarate + L-Isoleucine <-> L-Glutamate + 3MOP in the cytosol. L-Isoleucine:2-oxoglutarate aminotransferase (EC 2.6.1.42), encoded by NC_022997_1_3575948_3575118.

Subsystem: L-leucine degradation IV (Stickland reaction)